Pathway: Carbon fixation pathways in prokaryotes - Escherichia coli APEC O1 (APEC)
KEGG pathway ecv00720
Organism: Escherichia coli APEC O1 (APEC) (Prokaryotes > Bacteria > Enterobacteria > Escherichia)
Derived from the reference map by orthology, which does not show that the pathway is active here.
Class: Metabolism > Energy metabolism

Carbon fixation is an important pathway for autotrophs living in various environments. Plants and cyanobacteria fix CO2 as organic compounds using solar energy mainly by the reductive pentose phosphate cycle (also called Calvin cycle, Calvin-Benson cycle, or Calvin-Benson-Bassham cycle). There are, at least, five additional carbon fixation pathways known to exist in autotrophic bacteria and archaea, which differ in reducing compounds, energy source, and oxygen sensitivity of enzymes. (i) The reductive citric acid cycle (Arnon-Buchanan cycle) is found in microaerophiles and anaerobes, such as green sulfur bacteria. In one complete turn of this cycle, four molecules of CO2 are fixed by the enzymes that are sensitive to oxygen, resulting in the production of one molecule of oxaloacetate, which is itself an intermediate of the cycle. (ii) The reductive acetyl-CoA pathway (Wood-Ljungdahl pathway) is found in strictly anaerobic bacteria and archaea (Proteobacteria, Planctomycetes, Spirochaetes, and Euryarchaeota), some of which are methane-forming. A bifunctional enzyme, carbon monoxide dehydrogenase/acetyl-CoA synthase, catalyzes the reactions from CO2 to CO and from CO2 to a methyl group, and then to generate acetyl-CoA. (iii) The 3-hydroxypropionate bicycle is found in some green non-sulphur bacteria of the family Chloroflexaceae. In one complete turn of this bicycle, three molecules of bicarbonate are converted into one molecule of pyruvate. In addition, this bicycle provides the secondary benefit of useful intermediates for biosynthesis: acetyl-CoA, glyoxylate, and succinyl-CoA. (iv) The hydroxypropionate-hydroxybutyrate cycle is found in aerobic Crenarchaeota, Acidianus, Metallosphaera, and Sulfolobales. Some of the intermediates and the carboxylation reactions are the same as in the 3-hydroxypropionate bicycle. One complete turn of this cycle generates two molecules of acetyl-CoA, one of which is reutilized in the the cycle and the other is removed for cell material biosynthesis. (v) The dicarboxylate-hydroxybutyrate cycle was named after its intermediates: succinate (a kind of dicarboxylate) and hydroxybutyrate. This cycle has been found only in Ignicoccus hospitals, a strictly anaerobic hyperthermophilic archaea. Recent genome study suggests that this cycle may exist in Desulfurococcales (to which Ignicoccus belongs) and Thermoproteales (a taxon close to the origin of archaea). The first half of the cycle, from acetyl-CoA to succinate-CoA, corresponds to the reductive citric acid cycle and the latter half of the cycle, from succinate-CoA to two molecules of acetyl-CoA, corresponds to the hydroxypropionate-hydroxybutyrate cycle.

Reductive citrate cycle (Arnon-Buchanan cycle) (module M00173, partly present)
(1) Acetyl-CoA => Pyruvate. 2 Reduced ferredoxin + Acetyl-CoA + CO2 + 2 H+ <=> 2 Oxidized ferredoxin + Pyruvate + CoA (R01196, EC 1.2.7.1). Catalysed by pyruvate-ferredoxin/flavodoxin oxidoreductase: ydbK (APECO1_551). Alternatively: Pyruvate + CoA + Oxidized flavodoxin <=> Acetyl-CoA + CO2 + Reduced flavodoxin (R10866, EC 1.2.8.1). Catalysed by pyruvate-ferredoxin/flavodoxin oxidoreductase: ydbK.
(2) Pyruvate => Phosphoenolpyruvate. ATP + Pyruvate + H2O <=> AMP + Phosphoenolpyruvate + Orthophosphate (R00199, EC 2.7.9.2). Catalysed by pyruvate, water dikinase: pps (APECO1_778).
(3) Phosphoenolpyruvate => Oxaloacetate. Orthophosphate + Oxaloacetate <=> H2O + Phosphoenolpyruvate + CO2 (R00345, EC 4.1.1.31). Catalysed by phosphoenolpyruvate carboxylase: ppc (APECO1_2511).
(4) Oxaloacetate => (S)-Malate. (S)-Malate + NAD+ <=> Oxaloacetate + NADH + H+ (R00342, EC 1.1.1.37). Catalysed by malate dehydrogenase: mdh (APECO1_3208).
(5) (S)-Malate <=> Fumarate. (S)-Malate <=> Fumarate + H2O (R01082, EC 4.2.1.2). Catalysed by fumarate hydratase, class I: fumB (APECO1_2330), fumA (APECO1_695); fumarate hydratase, class II: fumC (APECO1_694); fumarate hydratase E: yggD (APECO1_3599).
(6) Fumarate <=> Succinate. Quinone + Succinate <=> Hydroquinone + Fumarate (R02164, EC 1.3.5.1). Catalysed by succinate dehydrogenase flavoprotein subunit: sdhA (APECO1_1355); succinate dehydrogenase iron-sulfur subunit: sdhB (APECO1_1354); succinate dehydrogenase cytochrome b subunit: sdhC (APECO1_1357); succinate dehydrogenase membrane anchor subunit: sdhD (APECO1_1356); succinate dehydrogenase flavoprotein subunit: frdA (APECO1_2235); succinate dehydrogenase iron-sulfur subunit: frdB (APECO1_2236); succinate dehydrogenase subunit C: frdC (APECO1_2237); succinate dehydrogenase subunit D: frdD (APECO1_2238).
(7) Succinate => Succinyl-CoA. ATP + Succinate + CoA <=> ADP + Orthophosphate + Succinyl-CoA (R00405, EC 6.2.1.5). Catalysed by succinyl-CoA synthetase alpha subunit: sucD (APECO1_1350), APECO1_2406; succinyl-CoA synthetase beta subunit: sucC (APECO1_1351), sucC (APECO1_2407).
(8) Succinyl-CoA => 2-Oxoglutarate. Reaction R01197. No gene is listed for this step.
(9) 2-Oxoglutarate => Isocitrate. Isocitrate + NADP+ <=> 2-Oxoglutarate + CO2 + NADPH + H+ (R00267, EC 1.1.1.42). Catalysed by isocitrate dehydrogenase: APECO1_218.
(10) Isocitrate => cis-Aconitate. Isocitrate <=> cis-Aconitate + H2O (R01900, EC 4.2.1.3). Catalysed by aconitate hydratase 2 / 2-methylisocitrate dehydratase: acnB (APECO1_1867); aconitate hydratase A / 2-methylisocitrate dehydratase: acnA (APECO1_436).
(11) cis-Aconitate => Citrate. Citrate <=> cis-Aconitate + H2O (R01325, EC 4.2.1.3). Catalysed by aconitate hydratase 2 / 2-methylisocitrate dehydratase: acnB; aconitate hydratase A / 2-methylisocitrate dehydratase: acnA.
(12) Citrate => (3S)-Citryl-CoA. Reaction R01322. No gene is listed for this step.
(13) (3S)-Citryl-CoA => Oxaloacetate + Acetyl-CoA. Reaction R00354. No gene is listed for this step.

Further reactions
* Acetyl-CoA => Malonyl-CoA. ATP + Acetyl-CoA + HCO3- <=> ADP + Orthophosphate + Malonyl-CoA (R00742, EC 6.4.1.2). Catalysed by acetyl-CoA carboxylase, biotin carboxylase subunit: accC (APECO1_3190); acetyl-CoA carboxylase carboxyl transferase subunit alpha: accA (APECO1_1802); acetyl-CoA carboxylase carboxyl transferase subunit beta: accD (APECO1_4248); acetyl-CoA carboxylase biotin carboxyl carrier protein: accB (APECO1_3191).
* (R)-Methylmalonyl-CoA <=> Succinyl-CoA (R00833, EC 5.4.99.2). Catalysed by methylmalonyl-CoA mutase: APECO1_3613.
* Acetoacetyl-CoA => Acetyl-CoA. 2 Acetyl-CoA <=> CoA + Acetoacetyl-CoA (R00238, EC 2.3.1.9). Catalysed by acetyl-CoA C-acetyltransferase: yqeF (APECO1_3662), atoB (APECO1_4335).
* CO2 => Formate. CO2 + Hydrogen <=> Formate (R12754, EC 1.17.98.5). Catalysed by formate dehydrogenase (hydrogenase) / hydrogen-dependent carbon dioxide reductase: fdhF (APECO1_2372), fdhF (APECO1_23722).
* 10-Formyltetrahydrofolate => 5,10-Methenyltetrahydrofolate. 5,10-Methenyltetrahydrofolate + H2O <=> 10-Formyltetrahydrofolate + H+ (R01655, EC 3.5.4.9). Catalysed by methylenetetrahydrofolate dehydrogenase (NADP+) / methenyltetrahydrofolate cyclohydrolase: folD (APECO1_1486).
* 5,10-Methenyltetrahydrofolate => 5,10-Methylenetetrahydrofolate. 5,10-Methylenetetrahydrofolate + NADP+ <=> 5,10-Methenyltetrahydrofolate + NADPH (R01220, EC 1.5.1.5). Catalysed by methylenetetrahydrofolate dehydrogenase (NADP+) / methenyltetrahydrofolate cyclohydrolase: folD.
* 5,10-Methylenetetrahydrofolate => 5-Methyltetrahydrofolate. 5-Methyltetrahydrofolate + NAD+ <=> 5,10-Methylenetetrahydrofolate + NADH + H+ (R07168, EC 1.5.1.54). Catalysed by methylenetetrahydrofolate reductase (NADH): metF (APECO1_2525).
* Acetyl phosphate <=> Acetate. ATP + Acetate <=> ADP + Acetyl phosphate (R00315, EC 2.7.2.1). Catalysed by acetate kinase: ackA (APECO1_4268).
* Acetate => Acetyl-CoA. ATP + Acetate + CoA <=> AMP + Diphosphate + Acetyl-CoA (R00235, EC 6.2.1.1). Catalysed by acetyl-CoA synthetase: acs (APECO1_2386).

Modules complete in this genome
* Phosphate acetyltransferase-acetate kinase pathway, acetyl-CoA => acetate (M00579)
